Pathway: Peroxisome - Streptomyces sp. VB1
KEGG pathway stvb04146
Organism: Streptomyces sp. VB1 (Prokaryotes > Bacteria > Actinomycetota > Streptomyces)
Genes are placed on KEGG's reference pathway by orthology. The organism may not use every step.
Only part of this genome's gene assignments is listed here.
Class: Cellular Processes > Transport and catabolism

Peroxisomes are essential organelles that play a key role in redox signalling and lipid homeostasis. They contribute to many crucial metabolic processes such as fatty acid oxidation, biosynthesis of ether lipids and free radical detoxification. The biogenesis of peroxisomes starts with the early peroxins PEX3, PEX16 and PEX19 and proceeds via several steps. The import of membrane proteins into peroxisomes needs PEX19 for recognition, targeting and insertion via docking at PEX3. Matrix proteins in the cytosol are recognized by peroxisomal targeting signals (PTS) and transported to the docking complex at the peroxisomal membrane. Peroxisomes' deficiencies lead to severe and often fatal inherited peroxisomal disorders (PD). PDs are usually classified in two groups. The first group is disorders of peroxisome biogenesis which include Zellweger syndrome, and the second group is single peroxisomal enzyme deficiencies.

Genes
- OH133_38410: acyl-CoA dehydrogenase family protein [K00232; EC 1.3.3.6]
- nudC (OH133_12405): NAD+ diphosphatase [K03426; EC 3.6.1.22]
- OH133_35530: catalase [K03781; EC 1.11.1.6]
